One subsystem of Diaphorobacter-nitroreducens (paromita98/RECONSTRUCTION-OF-GENOME-SCALE-METABOLIC-MODEL), a genome-scale metabolic model of Diaphorobacter nitroreducens: 6 reactions and 2 genes.

1. N-(omega)-Hydroxyarginine,NADPH:oxygen oxidoreductase, EC 1.14.13.39
   2 O2 + NADPH + 2 N-(omega)-Hydroxyarginine -> 2 H2O + H+ + NADP + 2 Citrulline + 2 NO  (cytosol)

2. L-Citrulline:L-aspartate ligase (AMP-forming), EC 6.3.4.5
   ATP + Citrulline + L-Aspartate -> PPi + 2 H+ + AMP + L-Argininosuccinate  (cytosol)
   Genes: NZ_CP016278_1_555618_554350

3. 2-(Nomega-L-arginino)succinate arginine-lyase (fumarate-forming), EC 4.3.2.1
   L-Argininosuccinate <-> Fumarate + L-Arginine  (cytosol)
   Genes: NZ_CP016278_1_90498_91916

4. L-Arginine,NADPH:oxygen oxidoreductase (nitric-oxide-forming), EC 1.14.13.39
   3 O2 + NADPH + 2 L-Arginine -> 2 H2O + H+ + NADP + 2 Citrulline + 2 NO  (cytosol)

5. L-Arginine,NADPH:oxygen oxidoreductase (N-(omega)-hydroxyarginine-forming), EC 1.14.13.39
   H+ + O2 + NADPH + L-Arginine -> H2O + NADP + N-(omega)-Hydroxyarginine  (cytosol)

6. L-Arginine,NADPH:oxygen oxidoreductase (nitric-oxide-forming), EC 1.14.13.39
   H+ + 4 O2 + 3 NADPH + 2 L-Arginine -> 4 H2O + 3 NADP + 2 Citrulline + 2 NO  (cytosol)

Subsystem: nitric oxide biosynthesis II (mammals)